Ubiquinone and other terpenoid-quinone biosynthesis in Thermoanaerobacter sp. (strain X513)
Subsystem of Path2Models BMID000000141721, a genome-scale metabolic model of Thermoanaerobacter sp. (strain X513). It holds 8 reactions and 7 genes.
The model assigns no subsystems; reactions are grouped by the KEGG pathway of their KEGG reaction, so a group may be only a fragment of its pathway. Arrows are two-way because the pipeline did not curate directions.

reaction | equation | compartment | EC | gene rule | PMID
2-polyprenylphenol,NADPH:oxygen oxidoreductase (6-hydroxylating) | H2O + NADP(+) + 2-Polyprenyl-6-hydroxyphenol ⇌ H(+) + dioxygen + 2-Polyprenylphenol + NADPH | intracellular | - | Thet_1438 or Thet_1738 | -
R04987 | 3-(all-trans-octaprenyl)benzene-1,2-diol + H2O + NADP(+) ⇌ H(+) + 2-octaprenylphenol + dioxygen + NADPH | intracellular | 1.14.13.- | Thet_1438 or Thet_1738 or MetaCyc_GHR1_1482_MONOMER or MetaCyc_GHR1_1791_MONOMER | -
3-octaprenyl-4-hydroxybenzoate carboxy-lyase | H(+) + 4-hydroxy-3-octaprenylbenzoate ⇌ CO(2) + 2-octaprenylphenol | intracellular | 4.1.1.- | - | -
all-trans-polyprenyl diphosphate:1,4-dihydroxy-2-naphthoate polyprenyltransferase | 1,4-dihydroxy-2-naphthoate + all-trans-Octaprenyl diphosphate ⇌ diphosphate(3-) + CO(2) + 2-Demethylmenaquinone | intracellular | 2.5.1.74 | Thet_2251 | -
R06858 | 1,4-dihydroxy-2-naphthoate + Phytyl diphosphate ⇌ diphosphate(3-) + CO(2) + demethylphylloquinone | intracellular | 2.5.1.- | Thet_2251 | -
all-trans-octaprenyl-diphosphate:4-hydroxybenzoate 3-octaprenyltransferase | 4-hydroxybenzoate + all-trans-Octaprenyl diphosphate ⇌ diphosphate(3-) + 4-hydroxy-3-octaprenylbenzoate | intracellular | 2.5.1.-, 2.5.1.39 | - | -
L-tyrosine:2-oxoglutarate aminotransferase | 2-oxoglutarate + L-tyrosine zwitterion ⇌ 3-(4-hydroxyphenyl)pyruvate + L-glutamate | intracellular | 2.6.1.1, 2.6.1.5, 2.6.1.57, 2.6.1.9 | Thet_1279 or Thet_1914 | -
S-adenosyl-L-methionine:3-(all-trans-octaprenyl)benzene-1,2-diol 2-O-methyltransferase | H(+) + 2-methoxy-6-(all-trans-octaprenyl)phenol + S-adenosyl-L-homocysteine ⇌ S-adenosyl-L-methionine + 3-(all-trans-octaprenyl)benzene-1,2-diol | intracellular | 2.1.1.222, 2.1.1.64 | - | -

Genes: Thet_1438, Thet_1738, MetaCyc_GHR1_1482_MONOMER, MetaCyc_GHR1_1791_MONOMER, Thet_2251, Thet_1279, Thet_1914